AGORA2 Bilophila sp 4 1 30: Nucleotide interconversion
Organism: Bilophila sp 4 1 30
42 reactions and 27 genes.

- AMP + ATP ⇌ 2 ADP in the cytosol. Adenylate Kinase (EC 2.7.4.3), encoded by HMPREF0178_RS01510.
- AMP + triphosphate(5-) ⇌ ADP + Diphosphate in the cytosol. adenylate kinase (Inorganic triphosphate) (EC 2.7.4.3), encoded by HMPREF0178_RS01510.
- ADPribose + H2O → AMP + 2 H+ + alpha-D-Ribose 5-phosphate in the cytosol. ADPribose Diphosphatase (EC 3.6.1.13), encoded by HMPREF0178_RS09745.
- L-aspartate + GTP + IMP → N6-(1,2-Dicarboxyethyl)-AMP + GDP + 2 H+ + phosphate in the cytosol. Adenylosuccinate Synthase (EC 6.3.4.4), encoded by HMPREF0178_RS11795.
- H2O + adenosine 3,5-bismonophosphate(4-) → AMP + phosphate in the cytosol. 3, 5-Bisphosphate Nucleotidase (EC 3.1.3.7, 3.1.3.97), no gene assigned.
- ATP + CMP ⇌ ADP + CDP in the cytosol. Cytidylate Kinase (CMP) (EC 2.7.4.14, 2.7.4.25), no gene assigned.
- ATP + CDP ⇌ ADP + CTP in the cytosol. Nucleoside-Diphosphate Kinase (ATP:CDP) (EC 2.7.4.6), encoded by HMPREF0178_RS02600.
- CTP + Reduced thioredoxin → dCTP + H2O + Oxidized thioredoxin in the cytosol. ribonucleoside-triphosphate reductase (CTP) (EC 1.17.4.2), encoded by HMPREF0178_RS18230 or HMPREF0178_RS00340 or HMPREF0178_RS12960.
- ATP + dCDP ⇌ ADP + dCTP in the cytosol. Nucleoside-Diphosphate Kinase (ATP:dCDP) (EC 2.7.4.6), encoded by HMPREF0178_RS02600.
- ATP + dGMP ⇌ ADP + dGDP in the cytosol. Deoxyguanylate Kinase (dGMP:ATP) (EC 2.7.4.12, 2.7.4.13, 2.7.4.8), encoded by HMPREF0178_RS05890 or HMPREF0178_RS16660.
- ATP + dGDP ⇌ ADP + dGTP in the cytosol. Nucleoside-Diphosphate Kinase (ATP:dGDP) (EC 2.7.4.6), encoded by HMPREF0178_RS02600.
- ATP + dTMP → ADP + dTDP in the cytosol. DTMP Kinase (EC 2.7.4.12, 2.7.4.13, 2.7.4.9), encoded by HMPREF0178_RS09620.
- ATP + dTDP ⇌ ADP + dTTP in the cytosol. Nucleoside-Diphosphate Kinase (ATP:dTDP) (EC 2.7.4.6), encoded by HMPREF0178_RS02600.
- Deoxyuridine + phosphate ⇌ 2-Deoxy-D-ribose 1-phosphate + uracil in the cytosol. Deoxyuridine Phosphorylase (EC 2.4.2.1, 2.4.2.2, 2.4.2.3, 2.4.2.4), encoded by HMPREF0178_RS13470.
- H2O + IMP + NAD+ → H+ + NADH + Xanthosine 5-phosphate in the cytosol. IMP Dehydrogenase (EC 1.1.1.205), encoded by HMPREF0178_RS06500.
- ATP + L-glutamine + H2O + Xanthosine 5-phosphate → AMP + L-glutamate + GMP + 2 H+ + Diphosphate in the cytosol. GMP Synthase (EC 6.3.5.2), encoded by HMPREF0178_RS06495.
- ATP + GMP ⇌ ADP + GDP in the cytosol. Guanylate Kinase (GMP:ATP) (EC 2.7.4.8), encoded by HMPREF0178_RS05890 or HMPREF0178_RS16660.
- dATP + GMP ⇌ dADP + GDP in the cytosol. guanylate kinase (GMPdATP) (EC 2.7.4.8), encoded by HMPREF0178_RS16660 or HMPREF0178_RS05890.
- ATP + dADP ⇌ ADP + dATP in the cytosol. Nucleoside-Diphosphate Kinase (ATP:dADP) (EC 2.7.4.6), encoded by HMPREF0178_RS02600.
- ATP + dAMP(2-) ⇌ ADP + dADP in the cytosol. ATP:AMP Phosphotransferase Ec:2.7.4.11, encoded by HMPREF0178_RS01510.
- GMP + H2O → Guanosine + phosphate in the cytosol. 5-Nucleotidase (GMP) (EC 3.1.3.5), encoded by HMPREF0178_RS09515.
- Guanosine + H2O → Guanine + D-ribose in the cytosol. Guanosine ribohydrolase (EC 3.2.2.1), encoded by HMPREF0178_RS03770.
- H2O + Xanthosine 5-phosphate → phosphate + xanthosine in the cytosol. 5-Nucleotidase (XMP) (EC 3.1.3.5), encoded by HMPREF0178_RS09515.
- phosphate + xanthosine ⇌ alpha-D-Ribose 1-phosphate + Xanthine in the cytosol. Purine-Nucleoside Phosphorylase (Xanthosine) (EC 2.4.2.-, 2.4.2.1), encoded by HMPREF0178_RS13470.
- Adenosine + phosphate ⇌ Adenine + alpha-D-Ribose 1-phosphate in the cytosol. Purine-Nucleoside Phosphorylase (Adenosine) (EC 2.4.2.1), encoded by HMPREF0178_RS13470.
- Adenine + H2O + H+ → Hypoxanthine + Ammonium in the cytosol. adenine deaminase (EC 3.5.4.2), encoded by HMPREF0178_RS19150.
- H2O + Hypoxanthine + NAD+ → H+ + NADH + Xanthine in the cytosol. hypoxanthine dehydrogenase (EC 1.17.1.4), encoded by (HMPREF0178_RS00605 or HMPREF0178_RS05990 or HMPREF0178_RS05235 or HMPREF0178_RS02935 or HMPREF0178_RS02930 or HMPREF0178_RS05965) or HMPREF0178_RS05995 or (HMPREF0178_RS00605 or HMPREF0178_RS02920 or HMPREF0178_RS06000).
- H2O + xanthosine → D-ribose + Xanthine in the cytosol. Xanthosine hydrolase (EC 3.2.2.8), encoded by HMPREF0178_RS03770.
- H2O + Inosine → Hypoxanthine + D-ribose in the cytosol. Inosine hydrolase (EC 3.2.2.8), encoded by HMPREF0178_RS03770.
- ATP + GDP ⇌ ADP + GTP in the cytosol. Nucleoside-Diphosphate Kinase (ATP:GDP) (EC 2.7.4.6), encoded by HMPREF0178_RS02600.
- ATP + UDP ⇌ ADP + UTP in the cytosol. Nucleoside-Diphosphate Kinase (ATP:UDP) (EC 2.7.4.6), encoded by HMPREF0178_RS02600.
- ATP + Ammonium + UTP → ADP + CTP + 2 H+ + phosphate in the cytosol. CTP Synthase (NH3) (EC 6.3.4.2), encoded by HMPREF0178_RS01825.
- Reduced thioredoxin + UTP → dUTP + H2O + Oxidized thioredoxin in the cytosol. ribonucleoside-triphosphate reductase (UTP) (EC 1.17.4.2), encoded by HMPREF0178_RS00340 or HMPREF0178_RS18230 or HMPREF0178_RS12960.
- ATP + dUDP ⇌ ADP + dUTP in the cytosol. Nucleoside-Diphosphate Kinase (ATP:dUDP) (EC 2.7.4.6), encoded by HMPREF0178_RS02600.
- ATP + IDP(3-) ⇌ ADP + ITP(3-) in the cytosol. Nucleoside-Diphosphate Kinase (ATP:IDP) (EC 2.7.4.6), encoded by HMPREF0178_RS02600.
- dAMP(2-) + H2O → 2-deoxyadenosine + phosphate in the cytosol. 5-Nucleotidase (dAMP) (EC 3.1.3.5, 3.1.3.89), encoded by HMPREF0178_RS09515.
- AMP + H2O → Adenosine + phosphate in the cytosol. 5-Nucleotidase (AMP) (EC 3.1.3.5), encoded by HMPREF0178_RS09515.
- dGMP + H2O → Deoxyguanosine + phosphate in the cytosol. 5-Nucleotidase (dGMP) (EC 3.1.3.5, 3.1.3.89), encoded by HMPREF0178_RS09515.
- H2O + Guanosine 3,5-bis(diphosphate) → GDP + Diphosphate in the cytosol. guanosine-3,5-bis(diphosphate) 3-diphosphatase (EC 3.1.7.2), encoded by HMPREF0178_RS18655.
- ATP + Reduced thioredoxin → dATP + H2O + Oxidized thioredoxin in the cytosol. ribonucleoside-triphosphate reductase (ATP) (EC 1.17.4.2), encoded by HMPREF0178_RS12960 or HMPREF0178_RS18230 or HMPREF0178_RS00340.
- GTP + Reduced thioredoxin → dGTP + H2O + Oxidized thioredoxin in the cytosol. ribonucleoside-triphosphate reductase (GTP) (EC 1.17.4.2), encoded by HMPREF0178_RS18230 or HMPREF0178_RS00340 or HMPREF0178_RS12960.
- ATP + UMP ⇌ ADP + UDP in the cytosol. UMP Kinase (EC 2.7.4.14, 2.7.4.22, 2.7.4.4), no gene assigned.

Genes: HMPREF0178_RS19150, HMPREF0178_RS01510, HMPREF0178_RS09745, HMPREF0178_RS11795, HMPREF0178_RS01825, HMPREF0178_RS05890, HMPREF0178_RS16660, HMPREF0178_RS09620, HMPREF0178_RS13470, HMPREF0178_RS06495, HMPREF0178_RS03770, HMPREF0178_RS00605, HMPREF0178_RS05990, HMPREF0178_RS05235, HMPREF0178_RS02935, HMPREF0178_RS02930, HMPREF0178_RS05965, HMPREF0178_RS05995, HMPREF0178_RS02920, HMPREF0178_RS06000, HMPREF0178_RS06500, HMPREF0178_RS02600, HMPREF0178_RS09515, HMPREF0178_RS18655, HMPREF0178_RS12960, HMPREF0178_RS18230, HMPREF0178_RS00340